AGORA2 Bacillus cereus VD131: Urea cycle
Organism: Bacillus cereus VD131
10 reactions and 18 genes.

- Acetyl-CoA + L-glutamate → N-acetyl-L-glutamate(2-) + CoA + H+ in the cytosol. N-acetylglutamate synthase (EC 2.3.1.1), encoded by 1053232.3.4376_19_1.peg or 1053232.3.4376_19_1.peg.
- N(2)-acetyl-L-ornithine + H2O ⇌ Acetate + Ornithine in the cytosol. Acetylornithine deacetylase, reversible (EC 3.5.1.14, 3.5.1.16), encoded by 1053232.3.2567_14.peg or 1053232.3.282_14.peg or 1053232.3.4374_8.peg.
- L-arginine + Glycine ⇌ guanidinoacetic acid + Ornithine in the cytosol. Glycine Amidinotransferase, Cytosolic (EC 2.1.4.1), encoded by IIS_RS22220 or IIS_RS08150.
- Carbamoyl phosphate + Ornithine ⇌ L-citrulline + H+ + phosphate in the cytosol. ornithine carbamoyltransferase (EC 2.1.3.3), encoded by 1053232.3.334_21.peg or 1053232.3.4373_21.peg.
- H+ + Ornithine → CO2 + Putrescine in the cytosol. Ornithine Decarboxylase (EC 4.1.1.17), encoded by IIS_RS13050 or WP_000280670.1.
- S-Adenosylmethioninamine + Putrescine → 5-Methylthioadenosine + H+ + Spermidine in the cytosol. Spermidine Synthase (EC 2.5.1.16), encoded by IIS_RS03735 or IIS_RS04520.
- 2-acetamido-5-oxopentanoate + NADP+ + phosphate ⇌ N-acetyl-L-gamma-glutamyl phosphate(3-) + H+ + NADPH in the cytosol. N-acetyl-g-glutamyl-phosphate reductase (EC 1.2.1.38), encoded by 1053232.3.4375_5.peg.
- L-arginine + H2O → Ornithine + Urea in the cytosol. Arginase (EC 3.5.3.1), encoded by IIS_RS05750 or IIS_RS01800 or WP_000711579.1 or WP_001036985.1.
- L-Glutamate 5-semialdehyde → 1-Pyrroline-5-carboxylate + H2O + H+ in the cytosol. L-Glutamate 5-Semialdehyde Dehydratase (Spontaneous), no gene assigned.
- L-glutamine + Pyruvate → 2-oxoglutaramate + L-alanine in the cytosol. L-Glutamine:Pyruvate Aminotransferase (EC 2.6.1.15), encoded by WP_033668506.1.